One subsystem of Lreu_SD2112 (Lactobacillus_reuteri_MM41A_GEM), a genome-scale metabolic model of Limosilactobacillus reuteri: 114 reactions and 209 genes.
The model file names no subsystems; reactions are grouped by the subsystem or pathway that their identifiers have in BiGG, VMH, KEGG or MetaCyc, so a group may be only a fragment of its pathway.

1. 2 hydroxy 3 methylbutanoate transport
   2 hydroxy 3 methyl butanoate [cytosol] + H+ [cytosol] -> 2 hydroxy 3 methyl butanoate [extracellular space] + H+ [extracellular space]

2. 2 hydroxy 3 methylpentanoate transport
   2 hydroxy 3 methyl pentanoate [cytosol] + H+ [cytosol] -> 2 hydroxy 3 methyl pentanoate [extracellular space] + H+ [extracellular space]

3. L 2 hydroxycaproate transport
   L 2 hydroxyisocaproate [cytosol] + H+ [cytosol] <-> L 2 hydroxyisocaproate [extracellular space] + H+ [extracellular space]

4. 3 methylbutanal transport
   3 methylbutanal [cytosol] <-> 3 methylbutanal [extracellular space]

5. 3 methylbutanoic acid transport H symport
   3 methylbutanoic acid [cytosol] + H+ [cytosol] <-> 3 methylbutanoic acid [extracellular space] + H+ [extracellular space]

6. N acetylgalactosamine PTS
   N Acetyl D galactosamine [extracellular space] + Phosphoenolpyruvate [cytosol] -> N Acetyl D galactosamine 6 phosphate C8H16NO9P [cytosol] + Pyruvate [cytosol]
   Genes: (lp_2647_missing and lp_2648_missing and lp_2649_missing and lp_2650_missing) and HMPREF0538_RS01735 and HMPREF0538_RS08285

7. N-Acetyl-D-glucosamine transport via PEP:Pyr PTS
   N-Acetyl-D-glucosamine [extracellular space] + Phosphoenolpyruvate [cytosol] -> N-Acetyl-D-glucosamine 6-phosphate [cytosol] + Pyruvate [cytosol]
   Genes: (lp_2531_missing and HMPREF0538_RS01735 and HMPREF0538_RS08285) or (lp_2969_missing and HMPREF0538_RS01735 and HMPREF0538_RS08285)

8. R acetoin diffusion
   R Acetoin [extracellular space] <-> R Acetoin [cytosol]

9. 2 Aminoethyl phosphonate AEP transport via ABC system
   2 Aminoethyl phosphonate [extracellular space] + ATP [cytosol] + H2O [cytosol] -> 2 Aminoethyl phosphonate [cytosol] + ADP [cytosol] + H+ [cytosol] + Phosphate [cytosol]
   Genes: (LLMG_RS01620_missing and LLMG_RS01625_missing and LLMG_RS01635_missing) or (LLMG_RS01620_missing and LLMG_RS01625_missing and LLMG_RS01630_missing)

10. apolipoprotein N acyl transferase
   Acetyl-CoA [cytosol] + H2O [cytosol] + 2,3,4,5-Tetrahydrodipicolinate [cytosol] <-> N Acetyl L 2 amino 6 oxopimelate [default] + Coenzyme A [cytosol]
   Genes: HMPREF0538_RS09285

11. L-arabinose transport via proton symport
   L-Arabinose [default] + H+ [extracellular space] <-> L-Arabinose [cytosol] + H+ [cytosol]
   Genes: HMPREF0538_RS08405

12. L asparagine reversible transport via proton symport
   L-Asparagine [extracellular space] + H+ [extracellular space] -> L-Asparagine [cytosol] + H+ [cytosol]

13. L aspartate reversible transport via proton symport
   L-Aspartate [extracellular space] + H+ [extracellular space] -> L-Aspartate [cytosol] + H+ [cytosol]

14. ATP synthase three protons for one ATP
   ADP [cytosol] + 3 H+ [extracellular space] + Phosphate [cytosol] <-> ATP [cytosol] + H2O [cytosol] + 2 H+ [cytosol]
   Genes: ((HMPREF0538_RS08305 and LLMG_RS09750_missing and HMPREF0538_RS08330 and LLMG_RS09730_missing and HMPREF0538_RS08335 and HMPREF0538_RS08325 and LLMG_RS09755_missing and LLMG_RS09765_missing) or (lp_2363_missing and HMPREF0538_RS08335 and HMPREF0538_RS08330 and HMPREF0538_RS08325 and HMPREF0538_RS08320 and lp_2368_missing and lp_2369_missing and HMPREF0538_RS08305)) or (HMPREF0538_RS08340 or HMPREF0538_RS08325 or HMPREF0538_RS08320 or HMPREF0538_RS08315 or LAR_RS02470_missing or HMPREF0538_RS08305 or HMPREF0538_RS08330 or HMPREF0538_RS08335)

15. R R  butanediol transport
   (R,R)-2,3-Butanediol [cytosol] <-> R R 2 3 Butanediol [extracellular space]

16. Benzaldehyde transport
   Benzaldehyde [cytosol] <-> Benzaldehyde [extracellular space]

17. Methanethiol diffusion
   Methanethiol [extracellular space] <-> Methanethiol [cytosol]

18. Choline transport via ABC system
   ATP [cytosol] + Choline [extracellular space] + H2O [cytosol] -> ADP [cytosol] + Choline [cytosol] + H+ [cytosol] + Phosphate [cytosol]
   Genes: ((HMPREF0538_RS06675 and lp_0368_missing) or (HMPREF0538_RS06680 and lp_1608_missing and lp_1609_missing and lp_1610_missing)) or (HMPREF0538_RS06685 or HMPREF0538_RS06680 or HMPREF0538_RS06675)

19. choline transport in/out via proton symport
   Choline [extracellular space] + H+ [extracellular space] <-> Choline [cytosol] + H+ [cytosol]
   Genes: HMPREF0538_RS06670

20. Citrate transport out via proton antiport
   Citrate [cytosol] + H+ [extracellular space] -> Citrate [extracellular space] + H+ [cytosol] Closed in the default model.

21. cobalt transport in/out via permease (no H+)
   Co2+ [cytosol] <-> Co2+ [extracellular space]
   Genes: HMPREF0538_RS05070

22. D-cysteine transport via ABC system
   ATP [cytosol] + D-Cysteine [extracellular space] + H2O [cytosol] -> ADP [cytosol] + D-Cysteine [cytosol] + H+ [cytosol] + Phosphate [cytosol]
   Genes: HMPREF0538_RS07405 and HMPREF0538_RS07410 and HMPREF0538_RS07400

23. L-cysteine transport via ABC system, EC 3.6.3.21
   ATP [cytosol] + L-Cysteine [extracellular space] + H2O [cytosol] -> ADP [cytosol] + L-Cysteine [cytosol] + H+ [cytosol] + Phosphate [cytosol]
   Genes: HMPREF0538_RS07405 and HMPREF0538_RS07410 and HMPREF0538_RS07400

24. MoaDcysteine sulfur transferase
   MPT synthase small subunit MoaD [default] + ATP [cytosol] + L-Cysteine [cytosol] + H2O [cytosol] -> MPT synthase sulfurylated small subunit MoaD SH [default] + AMP [cytosol] + Diphosphate [cytosol] + L-Serine [cytosol]
   Genes: ((lp_1479_missing and lp_1496_missing and (HMPREF0538_RS08515 and HMPREF0538_RS08510)) or ((HMPREF0538_RS09240 and HMPREF0538_RS09235) and lp_1479_missing and lp_1496_missing)) or (HMPREF0538_RS08510 or HMPREF0538_RS09235 or HMPREF0538_RS10725 or HMPREF0538_RS08515)

25. L serine reversible transport via proton symport
   H+ [extracellular space] + L-Serine [extracellular space] <-> H+ [cytosol] + L-Serine [cytosol]

26. L-serine transport out via proton antiport
   H+ [extracellular space] + L-Serine [cytosol] -> H+ [cytosol] + L-Serine [extracellular space]
   Genes: HMPREF0538_RS03075 or HMPREF0538_RS03210 or HMPREF0538_RS03070

27. D-alanine transport via proton symport
   D-Alanine [extracellular space] + H+ [extracellular space] <-> D-Alanine [cytosol] + H+ [cytosol]
   Genes: HMPREF0538_RS01530 or LLMG_RS01930_missing

28. D alanine D lactate ligase reversible
   D-Alanine [cytosol] + ATP [cytosol] + D-Lactate [cytosol] <-> ADP [cytosol] + D Alanyl D lactate [default] + Phosphate [cytosol]
   Genes: HMPREF0538_RS08395

29. D Alanine ribitol teichoic acid ligase
   teichoic acid containing ribitol P [default] + 25 D-Alanine [cytosol] + 25 ATP [cytosol] -> ribitol teichoic acid n25 with D Ala substitutions [default] + 25 ADP [cytosol] + 25 Phosphate [cytosol]
   Genes: (HMPREF0538_RS07025 and HMPREF0538_RS07020 and lp_2017_missing and HMPREF0538_RS07010) or (HMPREF0538_RS07025 and HMPREF0538_RS07020 and lp_1406_missing and HMPREF0538_RS07010)

30. Dihydroxyacetone transport via facilitated diffusion
   Dihydroxyacetone [default] <-> Dihydroxyacetone [cytosol]
   Genes: HMPREF0538_RS04615

31. Diacetyl diffusion
   Diacetyl [cytosol] <-> Diacetyl [extracellular space]

32. deoxyribose transport in via proton symporter
   Deoxyribose [default] + H+ [extracellular space] -> Deoxyribose [cytosol] + H+ [cytosol]
   Genes: HMPREF0538_RS08020

33. D-serine transport via proton symport
   H+ [extracellular space] + D-Serine [extracellular space] <-> H+ [cytosol] + D-Serine [cytosol]
   Genes: HMPREF0538_RS01530 or LLMG_RS01930_missing

34. Iron (II) transport via ABC system
   ATP [cytosol] + Fe2+ [extracellular space] + H2O [cytosol] -> ADP [cytosol] + Fe2+ [cytosol] + H+ [cytosol] + Phosphate [cytosol]
   Genes: LLMG_RS01055_missing

35. Iron (III) transport via ABC system, EC 3.6.3.30
   ATP [cytosol] + Iron (Fe3+) [extracellular space] + H2O [cytosol] -> ADP [cytosol] + Iron (Fe3+) [cytosol] + H+ [cytosol] + Phosphate [cytosol]
   Genes: LLMG_RS01795_missing and LLMG_RS01785_missing and LLMG_RS01790_missing and LLMG_RS01800_missing

36. Folate transport via proton simport
   Folate [extracellular space] + H+ [extracellular space] <-> Folate [cytosol] + H+ [cytosol]

37. Formate transport in via proton symport
   Formate [extracellular space] + H+ [extracellular space] <-> Formate [cytosol] + H+ [cytosol]

38. Galactitol transport via PEP:Pyr PTS
   Galactitol [extracellular space] + Phosphoenolpyruvate [cytosol] -> Galactitol 1-phosphate [cytosol] + Pyruvate [cytosol]
   Genes: ((lp_3599_missing and lp_3600_missing and lp_3601_missing) or (HMPREF0538_RS04170 and lp_3547_missing and lp_3548_missing)) and HMPREF0538_RS01735 and HMPREF0538_RS08285

39. D galactose transport in via proton symport
   D-Galactose [extracellular space] + H+ [extracellular space] -> D-Galactose [cytosol] + H+ [cytosol]
   Genes: HMPREF0538_RS00690 or HMPREF0538_RS04695

40. D gluconate transport via proton symport
   D Gluconate [extracellular space] + H+ [extracellular space] <-> D Gluconate [cytosol] + H+ [cytosol]
   Genes: HMPREF0538_RS10255 or HMPREF0538_RS09320

41. D-glucose transport via PEP:Pyr PTS
   D-Glucose [extracellular space] + Phosphoenolpyruvate [cytosol] -> D-Glucose 6-phosphate [cytosol] + Pyruvate [cytosol]
   Genes: (HMPREF0538_RS01735 and (LLMG_RS03765_missing or LLMG_RS03760_missing or LLMG_RS03755_missing) and HMPREF0538_RS08285) or ((lp_2531_missing and HMPREF0538_RS01735 and HMPREF0538_RS08285) or ((lp_3520_missing and lp_3522_missing) and HMPREF0538_RS01735 and HMPREF0538_RS08285))

42. D-glucose transport in via proton symport
   D-Glucose [extracellular space] + H+ [extracellular space] -> D-Glucose [cytosol] + H+ [cytosol]
   Genes: HMPREF0538_RS08020 or LAR_RS00165_missing or HMPREF0538_RS08080

43. L-glutamine transport via ABC system, EC 3.6.3.21
   ATP [cytosol] + L-Glutamine [extracellular space] + H2O [cytosol] -> ADP [cytosol] + L-Glutamine [cytosol] + H+ [cytosol] + Phosphate [cytosol]
   Genes: (HMPREF0538_RS06080 and HMPREF0538_RS06085) or (HMPREF0538_RS08590 and HMPREF0538_RS08585 and HMPREF0538_RS08580) or (HMPREF0538_RS09885 and HMPREF0538_RS09890) or (HMPREF0538_RS03110 and HMPREF0538_RS03115 and HMPREF0538_RS03120 and HMPREF0538_RS03125)

44. Glucose lipoteichoic acid ligase
   0.01 Lipoteichoic acid n16 Lactis specific [cytosol] + 25 UDPglucose [cytosol] -> 0.01 Lipoteichoic acid n25 with glucose residues LRE specific [default] + 25 H+ [cytosol] + 25 UDP [cytosol]
   Genes: lp_2498_missing or HMPREF0538_RS05990 or lp_2844_missing or HMPREF0538_RS05985 or lp_1311_missing or lp_1299_missing

45. L-glutamate transport via ABC system, EC 3.6.3.21
   ATP [cytosol] + L-Glutamate [default] + H2O [cytosol] -> ADP [cytosol] + L-Glutamate [cytosol] + H+ [cytosol] + Phosphate [cytosol]
   Genes: LLMG_RS09920_missing and LLMG_RS09915_missing

46. L glutamate transport in via proton symport
   L-Glutamate [default] + H+ [extracellular space] -> L-Glutamate [cytosol] + H+ [cytosol]
   Genes: HMPREF0538_RS04730

47. Glycine betaine transport via ABC system
   ATP [cytosol] + Glycine betaine [extracellular space] + H2O [cytosol] -> ADP [cytosol] + Glycine betaine [cytosol] + H+ [cytosol] + Phosphate [cytosol]
   Genes: (((HMPREF0538_RS06675 and HMPREF0538_RS06680) or (LLMG_RS05325_missing and LLMG_RS05330_missing)) or ((HMPREF0538_RS06675 and lp_0368_missing) or (HMPREF0538_RS06680 and lp_1608_missing and lp_1609_missing and lp_1610_missing))) or (HMPREF0538_RS06685 or HMPREF0538_RS06680 or HMPREF0538_RS06675)

48. betaine (glycine betaine) transport in/out via proton symport
   Glycine betaine [extracellular space] + H+ [extracellular space] <-> Glycine betaine [cytosol] + H+ [cytosol]
   Genes: HMPREF0538_RS06670

49. Glycerol-3-phosphate : phosphate antiporter
   Glycerol 3-phosphate [extracellular space] + Phosphate [cytosol] -> Glycerol 3-phosphate [cytosol] + Phosphate [extracellular space]
   Genes: LLMG_RS02750_missing

50. Glucose ribitol teichoic acid ligase
   teichoic acid containing ribitol P [default] + 25 UDPglucose [cytosol] -> ribitol teichoic acid n25 with glucose substitutions [default] + 25 H+ [cytosol] + 25 UDP [cytosol]
   Genes: lp_1372_missing or HMPREF0538_RS01990 or lp_2989_missing

51. H2s transport (diffusion)
   Hydrogen sulfide [cytosol] <-> Hydrogen sulfide [extracellular space]

52. L-histidine transport via ABC system, EC 3.6.3.21
   ATP [cytosol] + H2O [cytosol] + L-Histidine [extracellular space] -> ADP [cytosol] + H+ [cytosol] + L-Histidine [cytosol] + Phosphate [cytosol]
   Genes: HMPREF0538_RS08580 or HMPREF0538_RS08585 or HMPREF0538_RS07840

53. L histidine reversible transport via proton symport
   H+ [extracellular space] + L-Histidine [extracellular space] -> H+ [cytosol] + L-Histidine [cytosol]

54. Hydroxymethylpyrimidine ABC transporter
   4-Amino-5-hydroxymethyl-2-methylpyrimidine [extracellular space] + ATP [cytosol] + H2O [cytosol] -> 4-Amino-5-hydroxymethyl-2-methylpyrimidine [cytosol] + ADP [cytosol] + H+ [cytosol] + Phosphate [cytosol]
   Genes: HMPREF0538_RS04115 and HMPREF0538_RS04120

55. L isoleucine reversible transport via proton symport
   H+ [extracellular space] + L-Isoleucine [extracellular space] <-> H+ [cytosol] + L-Isoleucine [cytosol]
   Genes: (HMPREF0538_RS06190 or lp_0399_missing or lp_2213_missing or HMPREF0538_RS04935) or (HMPREF0538_RS04230 or (HMPREF0538_RS04935 or HMPREF0538_RS06195 or HMPREF0538_RS06190))

56. Inosine transport in via proton symport
   H+ [extracellular space] + Inosine [extracellular space] <-> H+ [cytosol] + Inosine [cytosol]

57. potassium transport via ABC system, EC 3.6.3.10, 3.6.3.12
   ATP [cytosol] + H2O [cytosol] + K+ [extracellular space] -> ADP [cytosol] + H+ [cytosol] + K+ [cytosol] + Phosphate [cytosol]
   Genes: HMPREF0538_RS03445 or HMPREF0538_RS03440

58. L-leucine transport in via proton symport
   H+ [extracellular space] + L-Leucine [extracellular space] -> H+ [cytosol] + L-Leucine [cytosol]
   Genes: HMPREF0538_RS04230

59. L leucine reversible transport via proton symport
   H+ [extracellular space] + L-Leucine [extracellular space] <-> H+ [cytosol] + L-Leucine [cytosol]
   Genes: (HMPREF0538_RS06190 or lp_0399_missing or lp_2213_missing or HMPREF0538_RS04935) or (HMPREF0538_RS04935 or HMPREF0538_RS06195 or HMPREF0538_RS06190)

60. lysylphosphatidyl glycerol synthetase
   L-Lysine-tRNA (Lys) [cytosol] + 0.01 Phospatidylglycerol Lactis specific [cytosol] -> 0.01 1 lysyl phosphatidyl glycerol LRE specific [default] + TRNA(Lys) [cytosol]
   Genes: HMPREF0538_RS03185

61. Maltose transport via ABC system, EC 3.6.3.19
   ATP [cytosol] + H2O [cytosol] + Maltose [default] -> ADP [cytosol] + H+ [cytosol] + Maltose [cytosol] + Phosphate [cytosol]
   Genes: LLMG_RS03815_missing and LLMG_RS03810_missing and LLMG_RS03820_missing

62. L malate reversible transport via proton symport
   H+ [extracellular space] + L-Malate [extracellular space] -> H+ [cytosol] + L-Malate [cytosol]
   Genes: LLMG_RS08245_missing

63. D-mannose transport via PEP:Pyr PTS
   D-Mannose [extracellular space] + Phosphoenolpyruvate [cytosol] -> D-Mannose 6-phosphate [cytosol] + Pyruvate [cytosol]
   Genes: (HMPREF0538_RS01735 and (LLMG_RS03765_missing or LLMG_RS03760_missing or LLMG_RS03755_missing) and HMPREF0538_RS08285) or (((lp_0576_missing and lp_0577_missing and lp_0586_missing and lp_0587_missing) or (lp_0575_missing and lp_0576_missing and lp_0577_missing)) and HMPREF0538_RS01735 and HMPREF0538_RS08285)

64. D-methionine transport via ABC system
   ATP [cytosol] + H2O [cytosol] + D-Methionine [extracellular space] -> ADP [cytosol] + H+ [cytosol] + D-Methionine [cytosol] + Phosphate [cytosol]
   Genes: (HMPREF0538_RS06715 and HMPREF0538_RS06710 and HMPREF0538_RS06720) or (HMPREF0538_RS06715 and HMPREF0538_RS06710 and LLMG_RS01740_missing) or (HMPREF0538_RS06715 and HMPREF0538_RS06710 and LLMG_RS01730_missing) or (HMPREF0538_RS06715 and HMPREF0538_RS06710 and LLMG_RS01750_missing)

65. L-methionine transport via ABC system
   ATP [cytosol] + H2O [cytosol] + L-Methionine [extracellular space] -> ADP [cytosol] + H+ [cytosol] + L-Methionine [cytosol] + Phosphate [cytosol]
   Genes: (HMPREF0538_RS06715 and HMPREF0538_RS06710 and LLMG_RS01730_missing) or (HMPREF0538_RS06715 and HMPREF0538_RS06710 and LLMG_RS01740_missing) or (HMPREF0538_RS06715 and HMPREF0538_RS06710 and HMPREF0538_RS06720) or (HMPREF0538_RS06715 and HMPREF0538_RS06710 and LLMG_RS01750_missing)

66. Molybdopterin guanine dinucleotide synthase
   GTP [cytosol] + H+ [cytosol] + Molybdenum cofactor [cytosol] -> moldybdopterin guanine dinucleotide [default] + H2O [cytosol] + Diphosphate [cytosol]
   Genes: HMPREF0538_RS00180 and HMPREF0538_RS00175

67. magnesium transport in/out via permease (no H+)
   Mg [cytosol] <-> Mg [extracellular space]
   Genes: HMPREF0538_RS05070

68. Mannitol efflux via ABC system
   ATP [cytosol] + H2O [cytosol] + D-Mannitol [cytosol] -> ADP [cytosol] + H+ [cytosol] + D-Mannitol [extracellular space] + Phosphate [cytosol]
   Genes: HMPREF0538_RS05240 and HMPREF0538_RS05245

69. Mannitol transport via PEP:Pyr PTS
   D-Mannitol [extracellular space] + Phosphoenolpyruvate [cytosol] -> D-Mannitol 1-phosphate [cytosol] + Pyruvate [cytosol]
   Genes: (HMPREF0538_RS01735 and LLMG_RS00140_missing and LLMG_RS00150_missing and HMPREF0538_RS08285) or (((lp_0230_missing and lp_0232_missing) and HMPREF0538_RS01735 and HMPREF0538_RS08285) or (HMPREF0538_RS01735 and HMPREF0538_RS08285))

70. manganese transport via ABC system, EC 3.6.3.35
   ATP [cytosol] + H2O [cytosol] + Mn2+ [extracellular space] -> ADP [cytosol] + H+ [cytosol] + Mn2+ [cytosol] + Phosphate [cytosol]
   Genes: HMPREF0538_RS06860 and HMPREF0538_RS06850 and HMPREF0538_RS06855

71. manganese transport in/out via proton symport
   H+ [extracellular space] + Mn2+ [extracellular space] <-> H+ [cytosol] + Mn2+ [cytosol]
   Genes: HMPREF0538_RS03430 or HMPREF0538_RS05265

72. sodium transport in/out via proton antiport (one H+)
   H+ [extracellular space] + Sodium [cytosol] <-> H+ [cytosol] + Sodium [extracellular space]
   Genes: HMPREF0538_RS04135 or HMPREF0538_RS06765

73. ammonia transport via diffusion
   Ammonia [default] <-> Ammonia [cytosol]
   Genes: HMPREF0538_RS02110

74. phospho N acetylmuramoyl pentapeptide transferase meso 2 6 diaminopimelate
   Undecaprenyl phosphate [cytosol] + UDP N acetylmuramoyl L alanyl D glutamyl meso 2 6 diaminopimeloyl D alanyl D lactate [default] -> Undecaprenyl diphospho N acetylmuramoyl L alanyl D glutamyl meso 2 6 diaminopimeloyl D alanyl D lactate [default] + UMP [cytosol]
   Genes: HMPREF0538_RS09160

75. UDP N acetylglucosamine N acetylmuramyl pentapeptide pyrophosphoryl undecaprenol N acetylglucosamine transferase
   UDP-N-acetyl-D-glucosamine [cytosol] + Undecaprenyl diphospho N acetylmuramoyl L alanyl D glutamyl meso 2 6 diaminopimeloyl D alanyl D lactate [default] -> H+ [cytosol] + Undecaprenyl diphospho N acetylmuramoyl N acetylglucosamine L alanyl D glutamyl meso 2 6 diaminopimeloyl D alanyl D lactate [default] + UDP [cytosol]
   Genes: HMPREF0538_RS09170

76. peptidoglycan glycosyltransferase
   Undecaprenyl diphospho N acetylmuramoyl N acetylglucosamine L alanyl D glutamyl meso 2 6 diaminopimeloyl D alanyl D lactate [default] -> peptidoglycan with D lac as C terminal residue to form pentadepsipeptide [default] + Undecaprenyl diphosphate [cytosol]
   Genes: (HMPREF0538_RS10875 and HMPREF0538_RS01355 and HMPREF0538_RS09155) or (HMPREF0538_RS10875 and HMPREF0538_RS01355 and HMPREF0538_RS01060)

77. Phenylethylalcohol transport
   Phenylethyl alcohol [cytosol] <-> Phenylethyl alcohol [extracellular space]

78. L phenylalanine reversible transport via proton symport
   H+ [extracellular space] + L-Phenylalanine [extracellular space] <-> H+ [cytosol] + L-Phenylalanine [cytosol]

79. Phosphate transport via ABC system, EC 3.6.3.27
   ATP [cytosol] + H2O [cytosol] + Phosphate [extracellular space] -> ADP [cytosol] + H+ [cytosol] + 2 Phosphate [cytosol]
   Genes: (HMPREF0538_RS03510 and HMPREF0538_RS03500 and LLMG_RS09490_missing and HMPREF0538_RS03495 and HMPREF0538_RS03505 and LLMG_RS09515_missing) or (lp_0733_missing and HMPREF0538_RS03510 and HMPREF0538_RS03505 and HMPREF0538_RS03500 and HMPREF0538_RS03495 and lp_0750_missing and HMPREF0538_RS03490)

80. Diphosphate transport in via ABC system
   ATP [cytosol] + H2O [cytosol] + Diphosphate [extracellular space] -> ADP [cytosol] + H+ [cytosol] + Phosphate [cytosol] + Diphosphate [cytosol]
   Genes: HMPREF0538_RS03510 and HMPREF0538_RS03500 and LLMG_RS09490_missing and HMPREF0538_RS03495 and HMPREF0538_RS03505 and LLMG_RS09515_missing

81. 1 3 propanediol dehydrogenase
   Propane 1 3 diol [default] + Nicotinamide adenine dinucleotide [cytosol] <-> 3_Hydroxypropanal [default] + H+ [cytosol] + Nicotinamide adenine dinucleotide - reduced [cytosol]
   Genes: HMPREF0538_RS05800

82. aldehyde dehydrogenase
   3_Hydroxypropanal [default] + Coenzyme A [cytosol] + Nicotinamide adenine dinucleotide [cytosol] -> 3-Hydroxypropionyl-CoA [cytosol] + H+ [cytosol] + Nicotinamide adenine dinucleotide - reduced [cytosol]
   Genes: HMPREF0538_RS07540 or HMPREF0538_RS04530

83. Putrescine transport via ABC system, EC 3.6.3.31
   ATP [cytosol] + H2O [cytosol] + Putrescine [extracellular space] -> ADP [cytosol] + H+ [cytosol] + Phosphate [cytosol] + Putrescine [cytosol]
   Genes: HMPREF0538_RS04010 and HMPREF0538_RS04020 and HMPREF0538_RS04015 and HMPREF0538_RS04005

84. precursor Z synthase
   GTP [cytosol] -> Precursor Z in molybdenum cofactor biosynthesis [default] + Diphosphate [cytosol]
   Genes: lp_1480_missing and lp_1492_missing and HMPREF0538_RS00165

85. L ribulokinase ribitol
   ATP [cytosol] + D-ribitol [default] -> ADP [cytosol] + H+ [cytosol] + D Ribitol 5 phosphate [default]
   Genes: HMPREF0538_RS08410

86. CTPD ribitol 5 phosphate cytidylyltransferase
   CTP [cytosol] + H+ [cytosol] + D Ribitol 5 phosphate [default] -> CDPribitol [default] + Diphosphate [cytosol]
   Genes: HMPREF0538_RS00485

87. Riboflavin transport in via proton symport
   H+ [extracellular space] + Riboflavin [extracellular space] -> H+ [cytosol] + Riboflavin [cytosol]

88. Ribose transport via ABC system, EC 3.6.3.17
   ATP [cytosol] + H2O [cytosol] + D-Ribose [extracellular space] -> ADP [cytosol] + H+ [cytosol] + Phosphate [cytosol] + D-Ribose [cytosol]
   Genes: HMPREF0538_RS05015

89. L iditol 2 dehydrogenase
   L_Iditol [default] + Nicotinamide adenine dinucleotide [cytosol] <-> H+ [cytosol] + Nicotinamide adenine dinucleotide - reduced [cytosol] + L_Sorbose [default]
   Genes: HMPREF0538_RS05260

90. L sorbitol dehydrogenase L sorbose producing
   Nicotinamide adenine dinucleotide [cytosol] + L_Sorbitol [default] -> H+ [cytosol] + Nicotinamide adenine dinucleotide - reduced [cytosol] + L_Sorbose [default]
   Genes: HMPREF0538_RS05260

91. Sucrose phosphorylase
   Phosphate [cytosol] + Sucrose [default] -> D-Fructose [cytosol] + D-Glucose 1-phosphate [cytosol]
   Genes: HMPREF0538_RS03360

92. Fructose efflux via ABC system
   ATP [cytosol] + D-Fructose [cytosol] + H2O [cytosol] -> ADP [cytosol] + D-Fructose [extracellular space] + H+ [cytosol] + Phosphate [cytosol]
   Genes: HMPREF0538_RS08110

93. D-fructose transport via PEP:Pyr PTS
   D-Fructose [extracellular space] + Phosphoenolpyruvate [cytosol] -> D-Fructose 1-phosphate [cytosol] + Pyruvate [cytosol]
   Genes: ((HMPREF0538_RS01735 and LLMG_RS07900_missing and HMPREF0538_RS08285) or (HMPREF0538_RS01735 and (LLMG_RS03765_missing or LLMG_RS03760_missing or LLMG_RS03755_missing) and HMPREF0538_RS08285)) or (lp_2097_missing and HMPREF0538_RS01735 and HMPREF0538_RS08285)

94. Sulfate transport in via proton symport
   H+ [extracellular space] + Sulfate [extracellular space] -> H+ [cytosol] + Sulfate [cytosol]
   Genes: LLMG_RS00350_missing

95. Spermidine transport via ABC system, EC 3.6.3.31
   ATP [cytosol] + H2O [cytosol] + Spermidine [extracellular space] -> ADP [cytosol] + H+ [cytosol] + Phosphate [cytosol] + Spermidine [cytosol]
   Genes: HMPREF0538_RS04010 and HMPREF0538_RS04020 and HMPREF0538_RS04015 and HMPREF0538_RS04005

96. Sucrose transport via PEP:Pyr PTS
   Phosphoenolpyruvate [cytosol] + Sucrose [extracellular space] -> Pyruvate [cytosol] + Sucrose 6-phosphate [cytosol]
   Genes: ((HMPREF0538_RS01735 and HMPREF0538_RS08285) or (HMPREF0538_RS01735 and LLMG_RS07195_missing and HMPREF0538_RS08285)) or (((lp_0185_missing or lp_3219_missing) and HMPREF0538_RS01735 and HMPREF0538_RS08285) or ((lp_3520_missing and lp_3522_missing) and HMPREF0538_RS01735 and HMPREF0538_RS08285))

97. Sulfate transporter via ABC
   ATP [cytosol] + H2O [cytosol] + Sulfate [extracellular space] -> ADP [cytosol] + H+ [cytosol] + Phosphate [cytosol] + Sulfate [cytosol]
   Genes: HMPREF0538_RS01315

98. thymidine transport in via proton symport
   H+ [extracellular space] + Thymidine [default] -> H+ [cytosol] + Thymidine [cytosol]
   Genes: HMPREF0538_RS06095

99. Thiamine transport via ABC system
   ATP [cytosol] + H2O [cytosol] + Thiamin [extracellular space] -> ADP [cytosol] + H+ [cytosol] + Phosphate [cytosol] + Thiamin [cytosol]

100. Trehalose transport via PEP:Pyr PTS, EC 2.7.1.69
   Phosphoenolpyruvate [cytosol] + Trehalose [extracellular space] -> Pyruvate [cytosol] + Alpha,alpha'-Trehalose 6-phosphate [cytosol]
   Genes: (HMPREF0538_RS01735 and LLMG_RS02305_missing and HMPREF0538_RS08285) or ((lp_0264_missing and lp_0265_missing) and HMPREF0538_RS01735 and HMPREF0538_RS08285)

101. L tryptophan reversible transport via proton symport
   H+ [extracellular space] + L-Tryptophan [extracellular space] <-> H+ [cytosol] + L-Tryptophan [cytosol]

102. L-tyrosine transport in/out via proton symport
   H+ [extracellular space] + L-Tyrosine [extracellular space] <-> H+ [cytosol] + L-Tyrosine [cytosol]
   Genes: HMPREF0538_RS06575 or HMPREF0538_RS05085

103. Uracil transport in via proton symport
   H+ [extracellular space] + Uracil [extracellular space] -> H+ [cytosol] + Uracil [cytosol]
   Genes: HMPREF0538_RS08300

104. L valine reversible transport via proton symport
   H+ [extracellular space] + L-Valine [extracellular space] <-> H+ [cytosol] + L-Valine [cytosol]
   Genes: HMPREF0538_RS04935 or HMPREF0538_RS06195 or HMPREF0538_RS06190

105. Xanthine transport in via proton symport
   H+ [extracellular space] + Xanthine [extracellular space] -> H+ [cytosol] + Xanthine [cytosol]
   Genes: HMPREF0538_RS05080

106. Zinc transport via ABC system, EC 3.6.3.5
   ATP [cytosol] + H2O [cytosol] + Zinc [extracellular space] -> ADP [cytosol] + H+ [cytosol] + Phosphate [cytosol] + Zinc [cytosol]
   Genes: HMPREF0538_RS06855 and LLMG_RS12025_missing and LLMG_RS12035_missing

107. Arginineornithine antiporter
   L-Arginine [extracellular space] + L Ornithine [cytosol] <-> L-Arginine [cytosol] + L Ornithine [extracellular space]
   Genes: (LLMG_RS11565_missing or HMPREF0538_RS01970) or (HMPREF0538_RS08225 or HMPREF0538_RS03375 or HMPREF0538_RS08220 or LAR_RS09710_missing or HMPREF0538_RS01970)

108. ornithine transport in via proton symport
   H+ [extracellular space] + L Ornithine [extracellular space] -> H+ [cytosol] + L Ornithine [cytosol]
   Genes: HMPREF0538_RS08225

109. Copper transport via ABC system, EC 3.6.3.4
   ATP [cytosol] + Cu2+ [extracellular space] + H2O [cytosol] -> ADP [cytosol] + Copper [cytosol] + H+ [cytosol] + Phosphate [cytosol]
   Genes: LAR_RS02285_missing and HMPREF0538_RS08140

110. Copper export via ATPase, EC 3.6.3.-, 3.6.3.4
   ATP [cytosol] + Copper [cytosol] + H2O [cytosol] -> ADP [cytosol] + Cu2+ [extracellular space] + H+ [cytosol] + Phosphate [cytosol]
   Genes: HMPREF0538_RS08145

111. L-proline transport via ABC system
   ATP [cytosol] + H2O [cytosol] + L-Proline [extracellular space] -> ADP [cytosol] + H+ [cytosol] + Phosphate [cytosol] + L-Proline [cytosol]
   Genes: LLMG_RS05325_missing and LLMG_RS05330_missing

112. L proline transport out via proton antiport
   H+ [extracellular space] + L-Proline [cytosol] -> H+ [cytosol] + L-Proline [extracellular space]

113. L threonine reversible transport via proton symport
   H+ [extracellular space] + L-Threonine [extracellular space] <-> H+ [cytosol] + L-Threonine [cytosol]

114. L-threonine transport out via proton antiport
   H+ [extracellular space] + L-Threonine [cytosol] -> H+ [cytosol] + L-Threonine [extracellular space]
   Genes: HMPREF0538_RS03075 or HMPREF0538_RS03210 or HMPREF0538_RS03070

Subsystem: Transport